AGORA2 Campylobacter jejuni jejuni NCTC 11168: Pentose phosphate pathway
Organism: Campylobacter jejuni jejuni NCTC 11168
9 reactions and 6 genes.

1. gluconate 2-dehydrogenase (acceptor), EC 1.1.99.3
   FAD + D-gluconate => 2-Dehydro-D-gluconate + FADH2  (cytosol)
   Genes: 192222.29.peg.403

2. arabinose isomerase, EC 5.3.1.3
   D-Arabinose <=> D-ribulose  (cytosol)

3. D-ribulokinase (reversible), EC 2.7.1.16, 2.7.1.47
   ATP + D-ribulose <=> ADP + H+ + D-ribulose 5-phosphate(2-)  (cytosol)

4. Ribulose 5-Phosphate 3-Epimerase, EC 5.1.3.1
   D-ribulose 5-phosphate(2-) <=> D-xylulose 5-phosphate(2-)  (cytosol)
   Genes: 192222.29.peg.438

5. Transketolase, EC 2.2.1.1
   alpha-D-Ribose 5-phosphate + D-xylulose 5-phosphate(2-) <=> Glyceraldehyde 3-phosphate + Sedoheptulose 7-phosphate  (cytosol)
   Genes: 192222.6.1621_42.peg

6. Transaldolase, EC 2.2.1.2
   Glyceraldehyde 3-phosphate + Sedoheptulose 7-phosphate <=> D-Erythrose 4-phosphate + D-Fructose 6-phosphate  (cytosol)
   Genes: 192222.6.274_41.peg

7. Sedoheptulose 1,7-bisphosphate D-glyceraldehyde-3-phosphate-lyase, EC 4.1.2.13
   Sedoheptulose 1,7-bisphosphate <=> Dihydroxyacetone phosphate + D-Erythrose 4-phosphate  (cytosol)
   Genes: 192222.29.peg.584

8. Transketolase, EC 2.2.1.1
   D-Erythrose 4-phosphate + D-xylulose 5-phosphate(2-) <=> D-Fructose 6-phosphate + Glyceraldehyde 3-phosphate  (cytosol)
   Genes: 192222.6.1621_42.peg

9. Phosphoribosylpyrophosphate Synthetase, EC 2.7.6.1
   ATP + alpha-D-Ribose 5-phosphate <=> AMP + H+ + 5-Phospho-alpha-D-ribose 1-diphosphate  (cytosol)
   Genes: 192222.29.peg.895